2585117.3 (emmamglass/ProbioticsAndWomensHealth): Terpenoid backbone biosynthesis
Organism: Alistipes onderdonkii subsp. vulgaris
12 reactions and 14 genes.
The model file names no subsystems; reactions are grouped by the subsystem or pathway that their identifiers have in BiGG, VMH, KEGG or MetaCyc, so a group may be only a fragment of its pathway.
The model names genes by KEGG entries, such as psim:KR76_10670. These are probably homologs, not this organism's own genes.

1. 1-Deoxy-D-xylulose-5-phosphate isomeroreductase (rxn19646_c), EC 1.1.1.267
   2-C-methyl-D-erythritol4-phosphate + NADP <=> NADPH + H+ + 1-deoxy-D-xylulose5-phosphate  (cytosol)
   Genes: psim:KR76_10670 or aok:A3BBH6_24320

2. (E)-4-hydroxy-3-methylbut-2-en-1-yl-diphosphate:oxidized ferredoxin (rxn32619_c), EC 1.17.7.1
   2-C-methyl-D-erythritol2-4-cyclodiphosphate + 2 H+ + 2 Reducedferredoxin <=> H2O + 1-Hydroxy-2-methyl-2-butenyl 4-diphosphate + 2 Oxidizedferredoxin  (cytosol)
   Genes: aok:A3BBH6_15000 or aok:A3BBH6_20150

3. (E)-4-hydroxy-3-methylbut-2-en-1-yl diphosphate reductase (rxn26481_c), EC 1.17.1.2
   1-Hydroxy-2-methyl-2-butenyl 4-diphosphate + NADH + H+ => DMAPP + H2O + NAD  (cytosol)
   Genes: sth:STH1670 or piv:NCTC13079_00754 or aok:A3BBH6_14360

4. Isopentenylpyrophosphate Isomerase (rxn19936_c), EC 5.3.3.2
   Isopentenyldiphosphate <=> DMAPP  (cytosol)
   Genes: dti:Desti_3632

5. (2E,6E)-farnesyl diphosphate synthetase (rxn38135_c), EC 2.5.1.1
   Isopentenyldiphosphate + DMAPP => PPi + H+ + Geranyldiphosphate  (cytosol)
   Genes: aok:A3BBH6_14910

6. (2E,6E)-farnesyl diphosphate synthase (rxn38104_c), EC 2.5.1.10
   Geranyldiphosphate + Isopentenyldiphosphate => Farnesyldiphosphate + PPi + H+  (cytosol)
   Genes: aok:A3BBH6_14910

7. Trans,Trans-Farnesyl-Diphosphate:Isopentenyl-Diphosphate Farnesyltranstransferase (rxn38099_c), EC 2.5.1.29
   Isopentenyldiphosphate + Farnesyldiphosphate => Geranylgeranyl diphosphate + PPi + H+  (cytosol)
   Genes: aok:A3BBH6_14910

8. (2E,6E)-Farnesyl-Diphosphate:Isopentenyl-Diphosphate Farnesyltranstransferase (Adding 5 Isopentenyl Units) (rxn09037_c), EC 2.5.1.90
   5 Isopentenyldiphosphate + Farnesyldiphosphate => 5 PPi + 5 H+ + Farnesylfarnesylgeraniol  (cytosol)
   Genes: aok:A3BBH6_10040

9. (E)-4-hydroxy-3-methylbut-2-en-1-yl diphosphate reductase (rxn19956_c), EC 1.17.1.2
   NADPH + H+ + 1-Hydroxy-2-methyl-2-butenyl 4-diphosphate => Isopentenyldiphosphate + H2O + NADP  (cytosol)
   Genes: sth:STH1670 or piv:NCTC13079_00754 or aok:A3BBH6_14360

10. Di-Trans,Poly-Cis-Decaprenyl-Diphosphate:Isopentenyl-Diphosphate (rxn32376_c), EC 2.5.1.31
   trans,trans,cis-Geranylgeranyl diphosphate + 7 Isopentenyldiphosphate => 7 PPi + 7 H+ + Bactoprenyl diphosphate  (cytosol)
   Genes: aok:A3BBH6_07610

11. Cdp-Me Kinase (rxn27525_c), EC 2.7.1.148
   4--cytidine5-diphospho-2-C-methyl-D-erythritol + ATP <=> 2-phospho-4--cytidine5-diphospho-2-C-methyl-D-erythritol + ADP + H+  (cytosol)
   Genes: aok:A3BBH6_02620 or lpy:FIV34_04900

12. 2-C-methyl-D-erythritol 2,4-cyclodiphosphate synthase (rxn28646_c), EC 4.6.1.12
   CMP + 2-C-methyl-D-erythritol2-4-cyclodiphosphate => 2-phospho-4--cytidine5-diphospho-2-C-methyl-D-erythritol  (cytosol)
   Genes: aok:A3BBH6_00440